Path2Models BMID000000141009: Chlorocyclohexane and chlorobenzene degradation
Organism: Thermovirga lienii (strain ATCC BAA-1197 / DSM 17291 / Cas60314)
1 reaction and 1 gene.
The model assigns no subsystems; reactions are grouped by the KEGG pathway of their KEGG reaction, so a group may be only a fragment of its pathway. Arrows are two-way because the pipeline did not curate directions.

reaction | equation | compartment | EC | gene rule | PMID
Chloroacetic acid halidohydrolase | H(+) + glycolate + Cl(-) <=> chloroacetate + H2O | intracellular | 3.8.1.10, 3.8.1.2, 3.8.1.3, 3.8.1.9 | MetaCyc_GH7T_851_MONOMER | -